A KEGG organism pathway
Organism: Listeria monocytogenes NE dc2014 (Prokaryotes > Bacteria > Bacilli > Listeria)
Derived from the reference map by orthology, which does not show that the pathway is active here.

Reaction sequence 1:
(1) D-Glyceraldehyde 3-phosphate + Pyruvate <=> 1-Deoxy-D-xylulose 5-phosphate. Pyruvate + D-Glyceraldehyde 3-phosphate <=> 1-Deoxy-D-xylulose 5-phosphate + CO2 (R05636, EC 2.2.1.7). Catalysed by 1-deoxy-D-xylulose-5-phosphate synthase: CQ02_07015.
(2) 1-Deoxy-D-xylulose 5-phosphate => 2-C-Methyl-D-erythritol 4-phosphate. 2-C-Methyl-D-erythritol 4-phosphate + NADP+ <=> 1-Deoxy-D-xylulose 5-phosphate + NADPH + H+ (R05688, EC 1.1.1.267). Catalysed by 1-deoxy-D-xylulose-5-phosphate reductoisomerase: CQ02_06775.
(3) 2-C-Methyl-D-erythritol 4-phosphate => 4-(Cytidine 5'-diphospho)-2-C-methyl-D-erythritol. 2-C-Methyl-D-erythritol 4-phosphate + CTP <=> 4-(Cytidine 5'-diphospho)-2-C-methyl-D-erythritol + Diphosphate (R05633, EC 2.7.7.60). Catalysed by 2-C-methyl-D-erythritol 4-phosphate cytidylyltransferase: CQ02_01325.
(4) 4-(Cytidine 5'-diphospho)-2-C-methyl-D-erythritol => 2-Phospho-4-(cytidine 5'-diphospho)-2-C-methyl-D-erythritol. 4-(Cytidine 5'-diphospho)-2-C-methyl-D-erythritol + ATP <=> 2-Phospho-4-(cytidine 5'-diphospho)-2-C-methyl-D-erythritol + ADP (R05634, EC 2.7.1.148). Catalysed by 4-diphosphocytidyl-2-C-methyl-D-erythritol kinase: ipk (CQ02_01020).
(5) 2-Phospho-4-(cytidine 5'-diphospho)-2-C-methyl-D-erythritol => 2-C-Methyl-D-erythritol 2,4-cyclodiphosphate. 2-Phospho-4-(cytidine 5'-diphospho)-2-C-methyl-D-erythritol <=> 2-C-Methyl-D-erythritol 2,4-cyclodiphosphate + CMP (R05637, EC 4.6.1.12). Catalysed by 2-C-methyl-D-erythritol 2,4-cyclodiphosphate synthase: CQ02_01330.
(6) 2-C-Methyl-D-erythritol 2,4-cyclodiphosphate => 1-Hydroxy-2-methyl-2-butenyl 4-diphosphate. 2-C-Methyl-D-erythritol 2,4-cyclodiphosphate + 2 Reduced ferredoxin <=> 1-Hydroxy-2-methyl-2-butenyl 4-diphosphate + H2O + 2 Oxidized ferredoxin (R08689, EC 1.17.7.1). Catalysed by (E)-4-hydroxy-3-methylbut-2-enyl-diphosphate synthase: CQ02_07400. Alternatively: 1-Hydroxy-2-methyl-2-butenyl 4-diphosphate + H2O + Oxidized flavodoxin <=> 2-C-Methyl-D-erythritol 2,4-cyclodiphosphate + Reduced flavodoxin (R10859, EC 1.17.7.3). Catalysed by (E)-4-hydroxy-3-methylbut-2-enyl-diphosphate synthase: CQ02_07400.
(7) 1-Hydroxy-2-methyl-2-butenyl 4-diphosphate => Isopentenyl diphosphate. 1-Hydroxy-2-methyl-2-butenyl 4-diphosphate + 2 Reduced ferredoxin + 2 H+ <=> Isopentenyl diphosphate + 2 Oxidized ferredoxin + H2O (R05884, EC 1.17.7.4). Catalysed by 4-hydroxy-3-methylbut-2-en-1-yl diphosphate reductase: CQ02_07450.
(8) Isopentenyl diphosphate <=> Dimethylallyl diphosphate (R01123, EC 5.3.3.2). Catalysed by isopentenyl-diphosphate Delta-isomerase: CQ02_07110.

Reaction sequence 2:
(1) Dimethylallyl diphosphate + Isopentenyl diphosphate => Geranyl diphosphate. Dimethylallyl diphosphate + Isopentenyl diphosphate <=> Diphosphate + Geranyl diphosphate (R01658, EC 2.5.1.1). Catalysed by geranylgeranyl diphosphate synthase, type II: CQ02_07005.
(2) Geranyl diphosphate + Isopentenyl diphosphate => trans,trans-Farnesyl diphosphate. Geranyl diphosphate + Isopentenyl diphosphate <=> Diphosphate + trans,trans-Farnesyl diphosphate (R02003, EC 2.5.1.10). Catalysed by geranylgeranyl diphosphate synthase, type II: CQ02_07005.
(3) trans,trans-Farnesyl diphosphate + Isopentenyl diphosphate => Geranylgeranyl diphosphate. trans,trans-Farnesyl diphosphate + Isopentenyl diphosphate <=> Diphosphate + Geranylgeranyl diphosphate (R02061, EC 2.5.1.29). Catalysed by geranylgeranyl diphosphate synthase, type II: CQ02_07005.

Reaction sequence 3 (genes listed for only part of it):
(1) Acetyl-CoA <=> Acetoacetyl-CoA. 2 Acetyl-CoA <=> CoA + Acetoacetyl-CoA (R00238, EC 2.3.1.9). Catalysed by acetyl-CoA C-acetyltransferase: CQ02_07265.
(2) Acetoacetyl-CoA + Acetyl-CoA => (S)-3-Hydroxy-3-methylglutaryl-CoA. (S)-3-Hydroxy-3-methylglutaryl-CoA + CoA <=> Acetyl-CoA + H2O + Acetoacetyl-CoA (R01978, EC 2.3.3.10). Catalysed by hydroxymethylglutaryl-CoA synthase: CQ02_07270.
(3) (S)-3-Hydroxy-3-methylglutaryl-CoA => (R)-Mevalonate. Reaction R02082. No gene is listed for this step.
(4) (R)-Mevalonate => (R)-5-Phosphomevalonate. ATP + (R)-Mevalonate <=> ADP + (R)-5-Phosphomevalonate (R02245, EC 2.7.1.36). Catalysed by mevalonate kinase: CQ02_00055.
(5) (R)-5-Phosphomevalonate => (R)-5-Diphosphomevalonate. ATP + (R)-5-Phosphomevalonate <=> ADP + (R)-5-Diphosphomevalonate (R03245, EC 2.7.4.2). Catalysed by phosphomevalonate kinase: CQ02_00065.
(6) (R)-5-Diphosphomevalonate => Isopentenyl diphosphate. ATP + (R)-5-Diphosphomevalonate <=> ADP + Orthophosphate + Isopentenyl diphosphate + CO2 (R01121, EC 4.1.1.33). Catalysed by diphosphomevalonate decarboxylase: CQ02_00060.
(7) Isopentenyl diphosphate <=> Dimethylallyl diphosphate. Reaction R01123 (CQ02_07110), as in step 8 of reaction sequence 1.

Further reactions:
  (S)-3-Hydroxy-3-methylglutaryl-CoA <=> (R)-Mevalonate. (R)-Mevalonate + CoA + 2 NAD+ <=> (S)-3-Hydroxy-3-methylglutaryl-CoA + 2 NADH + 2 H+ (R02081, EC 1.1.1.88). Catalysed by hydroxymethylglutaryl-CoA reductase: CQ02_04315.
  1-Hydroxy-2-methyl-2-butenyl 4-diphosphate => Dimethylallyl diphosphate. Dimethylallyl diphosphate + 2 Oxidized ferredoxin + H2O <=> 1-Hydroxy-2-methyl-2-butenyl 4-diphosphate + 2 Reduced ferredoxin + 2 H+ (R08210, EC 1.17.7.4). Catalysed by 4-hydroxy-3-methylbut-2-en-1-yl diphosphate reductase: CQ02_07450.
  trans,trans-Farnesyl diphosphate => di-trans,poly-cis-Undecaprenyl diphosphate. trans,trans-Farnesyl diphosphate + 8 Isopentenyl diphosphate <=> di-trans,poly-cis-Undecaprenyl diphosphate + 8 Diphosphate (R06447, EC 2.5.1.31). Catalysed by undecaprenyl diphosphate synthase: CQ02_06765.
  trans,trans-Farnesyl diphosphate => all-trans-Heptaprenyl diphosphate. trans,trans-Farnesyl diphosphate + 4 Isopentenyl diphosphate <=> all-trans-Heptaprenyl diphosphate + 4 Diphosphate (R09247, EC 2.5.1.30). Catalysed by heptaprenyl diphosphate synthase component 1: CQ02_10015; heptaprenyl diphosphate synthase component 2: CQ02_10005.

This pathway is Terpenoid backbone biosynthesis - Listeria monocytogenes NE dc2014.
KEGG pathway lmok00900
Class: Metabolism > Metabolism of terpenoids and polyketides

Modules complete in this genome:
  C10-C20 isoprenoid biosynthesis, bacteria (M00364)
  C5 isoprenoid biosynthesis, non-mevalonate pathway (M00096)
